Folate biosynthesis - Klebsiella michiganensis KCTC 1686
KEGG pathway kox00790
Organism: Klebsiella michiganensis KCTC 1686 (Prokaryotes > Bacteria > Enterobacteria > Klebsiella)
The steps and any description are KEGG's general ones. This genome's genes are matched to them by orthology.
Class: Metabolism > Metabolism of cofactors and vitamins

Tetrahydrofolate biosynthesis, GTP => THF (module M00126, complete in this genome):
1. GTP => Formamidopyrimidine nucleoside triphosphate. GTP + H2O <=> Formamidopyrimidine nucleoside triphosphate (R00428, EC 3.5.4.16). Catalysed by GTP cyclohydrolase IA: folE (KOX_25750).
2. Formamidopyrimidine nucleoside triphosphate => 2,5-Diaminopyrimidine nucleoside triphosphate. Formamidopyrimidine nucleoside triphosphate + H2O <=> 2,5-Diaminopyrimidine nucleoside triphosphate + Formate (R05046, EC 3.5.4.16). Catalysed by GTP cyclohydrolase IA: folE.
3. 2,5-Diaminopyrimidine nucleoside triphosphate <=> 2,5-Diamino-6-(5'-triphosphoryl-3',4'-trihydroxy-2'-oxopentyl)-amino-4-oxopyrimidine (R05048, EC 3.5.4.16). Catalysed by GTP cyclohydrolase IA: folE.
4. 2,5-Diamino-6-(5'-triphosphoryl-3',4'-trihydroxy-2'-oxopentyl)-amino-4-oxopyrimidine => 7,8-Dihydroneopterin 3'-triphosphate. 7,8-Dihydroneopterin 3'-triphosphate + H2O <=> 2,5-Diamino-6-(5'-triphosphoryl-3',4'-trihydroxy-2'-oxopentyl)-amino-4-oxopyrimidine (R04639, EC 3.5.4.16). Catalysed by GTP cyclohydrolase IA: folE.
5. 7,8-Dihydroneopterin 3'-triphosphate => Dihydroneopterin phosphate. 7,8-Dihydroneopterin 3'-triphosphate + H2O <=> Dihydroneopterin phosphate + Diphosphate (R04638, EC 3.6.1.67). Catalysed by dihydroneopterin triphosphate diphosphatase: nudB (KOX_23940).
6. Dihydroneopterin phosphate => 7,8-Dihydroneopterin. Reaction R04621. No gene is listed for this step.
- Alternative to steps 5-6: 7,8-Dihydroneopterin 3'-triphosphate => 7,8-Dihydroneopterin. 7,8-Dihydroneopterin 3'-triphosphate + 3 H2O <=> 7,8-Dihydroneopterin + 3 Orthophosphate (R04620, EC 3.1.3.1). Catalysed by alkaline phosphatase: KOX_12385.
7. 7,8-Dihydroneopterin => 6-(Hydroxymethyl)-7,8-dihydropterin. 7,8-Dihydroneopterin <=> Glycolaldehyde + 6-(Hydroxymethyl)-7,8-dihydropterin (R03504, EC 4.1.2.25). Catalysed by 7,8-dihydroneopterin aldolase/epimerase/oxygenase: folB (KOX_03070).
8. 6-(Hydroxymethyl)-7,8-dihydropterin => 6-Hydroxymethyl-7,8-dihydropterin diphosphate. ATP + 6-(Hydroxymethyl)-7,8-dihydropterin <=> AMP + 6-Hydroxymethyl-7,8-dihydropterin diphosphate (R03503, EC 2.7.6.3). Catalysed by 2-amino-4-hydroxy-6-hydroxymethyldihydropteridine diphosphokinase: KOX_11220.
9. From the product of step 7: 6-(Hydroxymethyl)-7,8-dihydropterin => Dihydropteroate. 6-(Hydroxymethyl)-7,8-dihydropterin + 4-Aminobenzoate <=> Dihydropteroate + H2O (R03066, EC 2.5.1.15). Catalysed by dihydropteroate synthase: folP (KOX_03690).
10. From the product of step 8: 6-Hydroxymethyl-7,8-dihydropterin diphosphate => Dihydropteroate. 6-Hydroxymethyl-7,8-dihydropterin diphosphate + 4-Aminobenzoate <=> Diphosphate + Dihydropteroate (R03067, EC 2.5.1.15). Catalysed by dihydropteroate synthase: folP.
11. Dihydropteroate => Dihydrofolate. ATP + Dihydropteroate + L-Glutamate <=> ADP + Orthophosphate + Dihydrofolate (R02237, EC 6.3.2.12, 6.3.2.17). Catalysed by dihydrofolate synthase / folylpolyglutamate synthase: KOX_26565.
12. Dihydrofolate <=> Tetrahydrofolate. Tetrahydrofolate + NAD+ <=> Dihydrofolate + NADH + H+ (R00936, EC 1.5.1.3). Catalysed by dihydrofolate reductase: folA (KOX_10680); dihydromonapterin reductase / dihydrofolate reductase: KOX_21840. Alternatively: Tetrahydrofolate + NADP+ <=> Dihydrofolate + NADPH + H+ (R00939, EC 1.5.1.3). Catalysed by dihydrofolate reductase: folA; dihydromonapterin reductase / dihydrofolate reductase: KOX_21840.

PreQ1 biosynthesis, GTP => 7-Aminomethyl-7-deazaguanine (module M00988, complete in this genome):
1. GTP => Formamidopyrimidine nucleoside triphosphate. Reaction R00428 (folE), as in step 1 of module M00126.
2. Formamidopyrimidine nucleoside triphosphate => 2,5-Diaminopyrimidine nucleoside triphosphate. Reaction R05046 (folE), as in step 2 of module M00126.
3. 2,5-Diaminopyrimidine nucleoside triphosphate => 2,5-Diamino-6-(5'-triphosphoryl-3',4'-trihydroxy-2'-oxopentyl)-amino-4-oxopyrimidine. Reaction R05048 (folE), as in step 3 of module M00126.
4. 2,5-Diamino-6-(5'-triphosphoryl-3',4'-trihydroxy-2'-oxopentyl)-amino-4-oxopyrimidine => 7,8-Dihydroneopterin 3'-triphosphate. Reaction R04639 (folE), as in step 4 of module M00126.
5. 7,8-Dihydroneopterin 3'-triphosphate => 6-Carboxy-5,6,7,8-tetrahydropterin. 7,8-Dihydroneopterin 3'-triphosphate + H2O <=> 6-Carboxy-5,6,7,8-tetrahydropterin + Acetaldehyde + Triphosphate (R09959, EC 4.1.2.50). Catalysed by 6-pyruvoyltetrahydropterin/6-carboxytetrahydropterin synthase: KOX_01125.
6. 6-Carboxy-5,6,7,8-tetrahydropterin => 7-Carboxy-7-carbaguanine. 6-Carboxy-5,6,7,8-tetrahydropterin <=> 7-Carboxy-7-carbaguanine + Ammonia (R10002, EC 4.3.99.3). Catalysed by 7-carboxy-7-deazaguanine synthase: KOX_01130.
7. 7-Carboxy-7-carbaguanine => 7-Cyano-7-carbaguanine. 2 ATP + Ammonia + 7-Carboxy-7-carbaguanine <=> 2 AMP + 2 Diphosphate + 7-Cyano-7-carbaguanine (R09978, EC 6.3.4.20). Catalysed by 7-cyano-7-deazaguanine synthase: KOX_12780.
8. 7-Cyano-7-carbaguanine => 7-Aminomethyl-7-carbaguanine. 7-Aminomethyl-7-carbaguanine + 2 NADP+ <=> 7-Cyano-7-carbaguanine + 2 NADPH + 2 H+ (R07605, EC 1.7.1.13). Catalysed by 7-cyano-7-deazaguanine reductase: queF (KOX_01215).

Molybdenum cofactor biosynthesis, GTP => molybdenum cofactor (module M00880, complete in this genome):
1. GTP => (8S)-3',8-Cyclo-7,8-dihydroguanosine 5'-triphosphate. GTP + S-Adenosyl-L-methionine + Reduced acceptor <=> (8S)-3',8-Cyclo-7,8-dihydroguanosine 5'-triphosphate + 5'-Deoxyadenosine + L-Methionine + Acceptor (R09394, EC 4.1.99.22). Catalysed by GTP 3',8-cyclase: moaA (KOX_14970).
2. (8S)-3',8-Cyclo-7,8-dihydroguanosine 5'-triphosphate => Precursor Z. (8S)-3',8-Cyclo-7,8-dihydroguanosine 5'-triphosphate + H2O <=> Precursor Z + Diphosphate (R11372, EC 4.6.1.17). Catalysed by cyclic pyranopterin monophosphate synthase: KOX_14980.
3. Precursor Z => Molybdopterin. Precursor Z + 2 Thiocarboxy-[sulfur-carrier protein] <=> Molybdopterin + 2 Sulfur-carrier protein (R09395, EC 2.8.1.12). Catalysed by molybdopterin synthase catalytic subunit: moaE (KOX_14990).
4. Molybdopterin => Adenylated molybdopterin. ATP + Molybdopterin <=> Diphosphate + Adenylated molybdopterin (R09726, EC 2.7.7.75). Catalysed by molybdopterin adenylyltransferase: KOX_14975; molybdopterin adenylyltransferase: mogA (KOX_10440).
5. Adenylated molybdopterin => Molybdoenzyme molybdenum cofactor. Adenylated molybdopterin + Molybdate <=> Molybdoenzyme molybdenum cofactor + AMP + H2O (R09735, EC 2.10.1.1). Catalysed by molybdopterin molybdotransferase: KOX_15240.

Further reactions:
- GTP => 2,5-Diamino-6-(5-phospho-D-ribosylamino)pyrimidin-4(3H)-one. GTP + 4 H2O <=> Formate + 2,5-Diamino-6-(5-phospho-D-ribosylamino)pyrimidin-4(3H)-one + 2 Orthophosphate (R00425, EC 3.5.4.25). Catalysed by GTP cyclohydrolase II: ribA (KOX_18420).
- 7,8-Dihydroneopterin 3'-triphosphate => 6-Pyruvoyltetrahydropterin. 7,8-Dihydroneopterin 3'-triphosphate <=> 6-Pyruvoyltetrahydropterin + Triphosphate (R04286, EC 4.2.3.12). Catalysed by 6-pyruvoyltetrahydropterin/6-carboxytetrahydropterin synthase: KOX_01125.
- 7,8-Dihydroneopterin 3'-triphosphate <=> 7,8-Dihydromonapterin 3'-triphosphate (R11082, EC 5.1.99.7). Catalysed by D-erythro-7,8-dihydroneopterin triphosphate epimerase: folX (KOX_26495).
- 7,8-Dihydroneopterin => 7,8-Dihydroxanthopterin. 7,8-Dihydroneopterin + Oxygen <=> 7,8-Dihydroxanthopterin + Formate + Glycolaldehyde (R11037, EC 1.13.11.81). Catalysed by 7,8-dihydroneopterin aldolase/epimerase/oxygenase: folB.
- 7,8-Dihydroneopterin <=> 7,8-Dihydromonapterin (R11073, EC 5.1.99.8). Catalysed by 7,8-dihydroneopterin aldolase/epimerase/oxygenase: folB.
- 7,8-Dihydromonapterin => 5,6,7,8-Tetrahydromonapterin. 5,6,7,8-Tetrahydromonapterin + NADP+ <=> 7,8-Dihydromonapterin + NADPH + H+ (R11019, EC 1.5.1.50). Catalysed by dihydromonapterin reductase / dihydrofolate reductase: KOX_21840.
- 4-(beta-D-Ribofuranosyl)aniline 5'-phosphate + 6-Hydroxymethyl-7,8-dihydropterin diphosphate => N-[(7,8-Dihydropterin-6-yl)methyl]-4-(beta-D-ribofuranosyl)aniline 5'-phosphate. 6-Hydroxymethyl-7,8-dihydropterin diphosphate + 4-(beta-D-Ribofuranosyl)aniline 5'-phosphate <=> N-[(7,8-Dihydropterin-6-yl)methyl]-4-(beta-D-ribofuranosyl)aniline 5'-phosphate + Diphosphate (R10339, EC 2.5.1.105). Catalysed by 7,8-dihydropterin-6-yl-methyl-4-(beta-D-ribofuranosyl)aminobenzene 5'-phosphate synthase: KOX_21210.
- Dihydrofolate <=> Folate. Dihydrofolate + NAD+ <=> Folate + NADH + H+ (R02235, EC 1.5.1.3). Catalysed by dihydrofolate reductase: folA.
- Folate => Tetrahydrofolate. Tetrahydrofolate + 2 NAD+ <=> Folate + 2 NADH + 2 H+ (R00937, EC 1.5.1.3). Catalysed by dihydrofolate reductase: folA.
- Tetrahydrofolate <=> THF-L-glutamate. ATP + Tetrahydrofolate + L-Glutamate <=> ADP + Orthophosphate + THF-L-glutamate (R00942, EC 6.3.2.17). Catalysed by dihydrofolate synthase / folylpolyglutamate synthase: KOX_26565.
- Folate => Tetrahydrofolate. Tetrahydrofolate + 2 NADP+ <=> Folate + 2 NADPH + 2 H+ (R00940, EC 1.5.1.3). Catalysed by dihydrofolate reductase: folA.
- Dihydrofolate <=> Folate. Dihydrofolate + NADP+ <=> Folate + NADPH + H+ (R02236, EC 1.5.1.3). Catalysed by dihydrofolate reductase: folA.
- 7,8-Dihydrobiopterin => Tetrahydrobiopterin. Tetrahydrobiopterin + NADP+ <=> 7,8-Dihydrobiopterin + NADPH + H+ (R11765, EC 1.5.1.3). Catalysed by dihydrofolate reductase: folA.
- Molybdoenzyme molybdenum cofactor => Guanylyl molybdenum cofactor. Molybdoenzyme molybdenum cofactor + GTP <=> Guanylyl molybdenum cofactor + Diphosphate (R11581, EC 2.7.7.77). Catalysed by molybdenum cofactor guanylyltransferase: mobA (KOX_06835).
- Molybdoenzyme molybdenum cofactor => Cytidylyl molybdenum cofactor. Molybdoenzyme molybdenum cofactor + CTP <=> Cytidylyl molybdenum cofactor + Diphosphate (R11582, EC 2.7.7.76). Catalysed by molybdenum cofactor cytidylyltransferase: KOX_23330.
- Chorismate => 4-Amino-4-deoxychorismate. Chorismate + L-Glutamine <=> 4-Amino-4-deoxychorismate + L-Glutamate (R01716, EC 2.6.1.85). Catalysed by para-aminobenzoate synthetase component II: KOX_04530; para-aminobenzoate synthetase component I: pabB (KOX_23625).
- 4-Amino-4-deoxychorismate => 4-Aminobenzoate. 4-Amino-4-deoxychorismate <=> 4-Aminobenzoate + Pyruvate (R05553, EC 4.1.3.38). Catalysed by 4-amino-4-deoxychorismate lyase: KOX_17305.
- THF-polyglutamate <=> THF-polyglutamate. ATP + THF-polyglutamate(n) + L-Glutamate <=> ADP + Orthophosphate + THF-polyglutamate(n+1) (R04241, EC 6.3.2.17). Catalysed by dihydrofolate synthase / folylpolyglutamate synthase: KOX_26565.

Modules complete in this genome:
- Tetrahydrofolate biosynthesis, GTP => THF (M00126)
- Molybdenum cofactor biosynthesis, GTP => molybdenum cofactor (M00880)
- PreQ1 biosynthesis, GTP => 7-Aminomethyl-7-deazaguanine (M00988)
